# Cardiolipin Biosynthesis CL(16:1(9Z)/20:4(5Z,8Z,11Z,14Z)/22:6(4Z,7Z,10Z,13Z,16Z,19Z)/14:0) (SMP0211139)

Organism: Homo sapiens
Category: Metabolic

## Summary
Cardiolipin (CL) is an important component of the inner mitochondrial membrane where it constitutes about 20% of the total lipid composition. It is essential for the optimal function of numerous enzymes that are involved in mitochondrial energy metabolism (Wikipedia). Cardiolipin biosynthesis occurs mainly in the mitochondria, but there also exists an alternative synthesis route for CDP-diacylglycerol that takes place in the endoplasmic reticulum. This second route may supplement this pathway. All membrane-localized enzymes are coloured dark green in the image. First, dihydroxyacetone phosphate (or glycerone phosphate) from glycolysis is used by the cytosolic enzyme glycerol-3-phosphate dehydrogenase [NAD(+)] to synthesize sn-glycerol 3-phosphate. Second, the mitochondrial outer membrane enzyme glycerol-3-phosphate acyltransferase esterifies an acyl-group to the sn-1 position of sn-glycerol 3-phosphate to form 1-acyl-sn-glycerol 3-phosphate (lysophosphatidic acid or LPA). Third, the enzyme 1-acyl-sn-glycerol-3-phosphate acyltransferase converts LPA into phosphatidic acid (PA or 1,2-diacyl-sn-glycerol 3-phosphate) by esterifying an acyl-group to the sn-2 position of the glycerol backbone. PA is then transferred to the inner mitochondrial membrane to continue cardiolipin synthesis. Fourth, magnesium-dependent phosphatidate cytidylyltransferase catalyzes the conversion of PA into CDP-diacylglycerol. Fifth, CDP-diacylglycerol--glycerol-3-phosphate 3-phosphatidyltransferase synthesizes phosphatidylglycerophosphate (PGP). Sixth, phosphatidylglycerophosphatase and protein-tyrosine phosphatase dephosphorylates PGP to form phosphatidylglycerol (PG). Last, cardiolipin synthase catalyzes the synthesis of cardiolipin by transferring a phosphatidyl group from a second CDP-diacylglycerol to PG. It requires a divalent metal cation cofactor.

## Proteins
Glycerol-3-phosphate dehydrogenase [NAD(+)], cytoplasmic (GPD1, P21695); 1-Acyl-sn-glycerol-3-phosphate acyltransferase epsilon (AGPAT5, Q9NUQ2); Phosphatidate cytidylyltransferase 2 (CDS2, O95674); CDP-diacylglycerol--glycerol-3-phosphate 3-phosphatidyltransferase, mitochondrial (PGS1, Q32NB8); Phosphatidylglycerophosphatase and protein-tyrosine phosphatase 1 (PTPMT1, Q8WUK0); Cardiolipin synthase (CRLS1, Q9UJA2); Glycerol-3-phosphate acyltransferase

## Genes in the diagram
GPAM

## Metabolites
Arachidonyl-CoA; CDP-DG(16:1(9Z)/20:4(5Z,8Z,11Z,14Z)); Coenzyme A; Cytidine monophosphate; Cytidine triphosphate; Dihydroxyacetone phosphate; Glycerol 3-phosphate; Hydrogen Ion; LysoPA(16:1(9Z)/0:0); NAD; NADH; PA(16:1(9Z)/20:4(5Z,8Z,11Z,14Z)); PG(16:0/16:0); PGP(16:1(9Z)/20:4(5Z,8Z,11Z,14Z)); Phosphate; Pyrophosphate; Water

## Reactions among these elements
1. Dihydroxyacetone phosphate + NADH => Glycerol 3-phosphate + NAD; catalysed by Glycerol-3-phosphate dehydrogenase [NAD(+)], cytoplasmic (GPD1)
2. LysoPA(16:1(9Z)/0:0) + Arachidonyl-CoA => PA(16:1(9Z)/20:4(5Z,8Z,11Z,14Z)) + Coenzyme A; catalysed by 1-Acyl-sn-glycerol-3-phosphate acyltransferase epsilon (AGPAT5)
3. Cytidine triphosphate + PA(16:1(9Z)/20:4(5Z,8Z,11Z,14Z)) => Pyrophosphate + CDP-DG(16:1(9Z)/20:4(5Z,8Z,11Z,14Z)); catalysed by Phosphatidate cytidylyltransferase 2 (CDS2)
4. CDP-DG(16:1(9Z)/20:4(5Z,8Z,11Z,14Z)) + Glycerol 3-phosphate => PGP(16:1(9Z)/20:4(5Z,8Z,11Z,14Z)) + Cytidine monophosphate; catalysed by CDP-diacylglycerol--glycerol-3-phosphate 3-phosphatidyltransferase, mitochondrial (PGS1)

## References
PMID 16678169, PMID 21173190, PMID 22409430, PMID 16460752, PMID 24549054, PMID 7772607, PMID 14702039, PMID 17974005